Exchange and demand reactions in Pseudomonas putida KT2440
Subsystem of Pseudomonas_putida_KT2440_SEED_model (auz107/DS_Lab), a genome-scale metabolic model of Pseudomonas putida KT2440. It holds 91 reactions.

Boundary reactions, extracellular space, both ways: L-Alanine; Na+; L-Arginine; Ornithine; Urea; XAN; L-Tyrosine; Pyruvate; Acetate; 2-Oxoglutarate; L-Glutamate; Putrescine; BDOH; Glycine; Myristic acid; Citrate; CO2; Phosphate; 4-Hydroxybenzoate; Uracil; K+; NH3; Glycerol; Fumarate; Ethanol; L-Aspartate; D-Glucarate; D-Galactonate; D-Alanine; Benzoate; Allantoin; 5'-Deoxyadenosine; Choline; Glycolaldehyde; O2; L-Tryptophan; H2O; L-Phenylalanine; GABA; N2; L-Serine; Stachydrine; Mg; Nitrate; L-Threonine; Zn2+; Glutarate; Ni2+; Nitrite; L-Isoleucine; L-Methionine; Biomass; Thiamin; L-Lactate; L-Malate; Co2+; L-Lysine; L-Histidine; D-Malate; L-Leucine; L-Asparagine; L-Glutamine; Taurine; gamma-butyrobetaine; fe3; Cytosine; Succinate; Carnitine; D-Fructose; Acetylated Alginate; 2-Dehydro-D-gluconate; L-Proline; Cd2+; GLCN; Sulfate; D-Ribose; D-Glucose; Gluconolactone; BET; L-Cysteine; Molybdate; Spermidine; H2S2O3; Phosphonate; Peptide; Fe2+; Mn2+; D-Glutamate; L-Valine; beta-Alanine.
Boundary reactions, cytosol_0, both ways: Biomass.